# De Novo Triacylglycerol Biosynthesis TG(22:1(13Z)/15:0/18:3(6Z,9Z,12Z)) (PW138447)

Organism: Mus musculus
Category: Metabolic
Propagated by homology from PW024291

## Summary
A triglyceride (TG, triacylglycerol, TAG, or triacylglyceride) is an ester derived from glycerol and three fatty acids. Triglycerides are the main constituents of body fat in humans and other animals, as well as vegetable fat. They are also present in the blood to enable the bidirectional transference of adipose fat and blood glucose from the liver, and are a major component of human skin oils. (Wikipedia) De novo biosynthesis of triglycerides is also known as the phosphatidic acid pathway, and it is mainly associated with the liver and adipose tissue. All membrane-localized enzymes are coloured dark green in the image. First, dihydroxyacetone phosphate (or glycerone phosphate) from glycolysis is used by the cytosolic enzyme glycerol-3-phosphate dehydrogenase [NAD(+)] to synthesize sn-glycerol 3-phosphate. Second, the mitochondrial outer membrane enzyme glycerol-3-phosphate acyltransferase esterifies an acyl-group to the sn-1 position of sn-glycerol 3-phosphate to form 1-acyl-sn-glycerol 3-phosphate (lysophosphatidic acid or LPA). The next three steps are localized to the endoplasmic reticulum membrane. The enzyme 1-acyl-sn-glycerol-3-phosphate acyltransferase converts LPA into phosphatidic acid (1,2-diacyl-sn-glycerol 3-phosphate) by esterifying an acyl-group to the sn-2 position of the glycerol backbone. Next, magnesium-dependent phosphatidate phosphatase catalyzes the conversion of phosphatidic acid into diacylglycerol. Last, the enzyme diacylglycerol O-acyltransferase synthesizes triacylglycerol from diacylglycerol and a fatty acyl-CoA.

## Reactions among these elements
1. Dihydroxyacetone phosphate + NADH => Glycerol 3-phosphate + NAD; catalyst: Glycerol-3-phosphate dehydrogenase [NAD(+)], cytoplasmic (Gpd1)
2. Erucoyl-CoA + Glycerol 3-phosphate => Coenzyme A + LysoPA(22:1(13Z)/0:0); catalyst: Glycerol-3-phosphate acyltransferase (Gpam)
3. LysoPA(22:1(13Z)/0:0) + Pentadecanoyl-CoA => Coenzyme A + PA(22:1(13Z)/15:0); catalyst: 1-Acyl-sn-glycerol-3-phosphate acyltransferase
4. PA(22:1(13Z)/15:0) + Water => DG(22:1(13Z)/15:0/0:0) + Phosphate; catalyst: Phosphatidate phosphatase
5. DG(22:1(13Z)/15:0/0:0) + γ-Linolenoyl-CoA => TG(22:1(13Z)/15:0/18:3(6Z,9Z,12Z)) + Coenzyme A; catalyst: Diacylglycerol O-acyltransferase

## Proteins
Glycerol-3-phosphate dehydrogenase [NAD(+)], cytoplasmic (Gpd1, P13707); Glycerol-3-phosphate dehydrogenase [NAD(+)], cytoplasmic (Gpd1, Q5DTS5); Glycerol-3-phosphate acyltransferase; 1-acyl-sn-glycerol-3-phosphate acyltransferase

## Genes in the diagram
Gpam, Agpat1, Lpin1, Dgat1

## Metabolites
Coenzyme A; DG(22:1(13Z)/15:0/0:0); Dihydroxyacetone phosphate; Erucoyl-CoA; Glycerol 3-phosphate; Hydrogen Ion; LysoPA(22:1(13Z)/0:0); NAD; NADH; PA(22:1(13Z)/15:0); Pentadecanoyl-CoA; Phosphate; TG(22:1(13Z)/15:0/18:3(6Z,9Z,12Z)); Water; γ-Linolenoyl-CoA